One subsystem of 158 (SBRG/bigg_models), a genome-scale metabolic model of an organism or community that the file does not name: 8 reactions and 7 genes.

reaction | equation | compartment | EC | gene rule | PMID
Aminoacetone:oxygen oxidoreductase(deaminating)(flavin-containing) | Aminoacetone + H2O + O2 -> Methylglyoxal + Hydrogen peroxide + Ammonium | cytosol | 1.4.3.21, 1.4.3.4, 1.4.3.6 | - | -
Aldose reductase (methylglyoxal) | NADPH + H+ + Methylglyoxal -> NADP+ + Acetol | cytosol | 1.1.1, 1.1.1.- | S3260 or S0200 or S1557 or S3249 | -
Glyoxalase III | Methylglyoxal + H2O -> H+ + D-Lactate | cytosol | 4.2.1.130 | - | -
L-Lactaldehyde:NADP+ 1-oxidoreductase | NADPH + Methylglyoxal + H+ -> L-Lactaldehyde + NADP+ | cytosol | 1.1.1.283, 1.2.1.49 | - | -
Lactoylglutathione lyase | Reduced glutathione + Methylglyoxal -> (R)-S-Lactoylglutathione | cytosol | 4.4.1.5 | S1810 | -
Hydroxyacylglutathione hydrolase | H2O + (R)-S-Lactoylglutathione -> Reduced glutathione + D-Lactate + H+ | cytosol | 3.1.2.6 | S0206 | -
Lacaldehyde reductase (R-propane-1,2-diol forming) | D-Lactaldehyde + NADH + H+ <-> NAD+ + (R)-Propane-1,2-diol | cytosol | 1.1.1.77 | - | -
Methylglyoxal synthase | Dihydroxyacetone phosphate -> Phosphate + Methylglyoxal | cytosol | 4.2.3.3 | S1031 | -

Subsystem: Methylglyoxal Metabolism